A KEGG organism pathway
Organism: Escherichia coli O104:H4 2009EL-2071 (EAEC) (Prokaryotes > Bacteria > Enterobacteria > Escherichia) (part 3 of 10)
Genes are placed on KEGG's reference pathway by orthology. The organism may not use every step.

## Reaction sequence 16
5) 2-Succinylbenzoate <=> 2-Succinylbenzoyl-CoA. ATP + 2-Succinylbenzoate + CoA <=> AMP + Diphosphate + 2-Succinylbenzoyl-CoA (R04030, EC 6.2.1.26). Catalysed by o-succinylbenzoate---CoA ligase: O3O_17450.
6) 2-Succinylbenzoyl-CoA <=> 1,4-Dihydroxy-2-naphthoyl-CoA. 2-Succinylbenzoyl-CoA <=> 1,4-Dihydroxy-2-naphthoyl-CoA + H2O (R07263, EC 4.1.3.36). Catalysed by naphthoate synthase: O3O_17460.
7) 1,4-Dihydroxy-2-naphthoyl-CoA <=> 1,4-Dihydroxy-2-naphthoate. 1,4-Dihydroxy-2-naphthoyl-CoA + H2O <=> 1,4-Dihydroxy-2-naphthoate + CoA (R07262, EC 3.1.2.28). Catalysed by 1,4-dihydroxy-2-naphthoyl-CoA hydrolase: O3O_13830.
8) 1,4-Dihydroxy-2-naphthoate + all-trans-Polyprenyl diphosphate <=> Demethylmenaquinol. all-trans-Polyprenyl diphosphate + 1,4-Dihydroxy-2-naphthoate <=> Demethylmenaquinol + Diphosphate + CO2 (R10757, EC 2.5.1.74). Catalysed by 1,4-dihydroxy-2-naphthoate polyprenyltransferase: O3O_01125.
9) Demethylmenaquinol <=> Menaquinol. Demethylmenaquinol + S-Adenosyl-L-methionine <=> Menaquinol + S-Adenosyl-L-homocysteine (R09736, EC 2.1.1.163). Catalysed by demethylmenaquinone methyltransferase / 2-methoxy-6-polyprenyl-1,4-benzoquinol methylase: ubiE (O3O_00645).

## Reaction sequence 17
1) Chorismate <=> 4-Hydroxybenzoate. 4-Hydroxybenzoate + Pyruvate <=> Chorismate (R01302, EC 4.1.3.40). Catalysed by chorismate lyase: ubiC (O3O_01695).
2) 4-Hydroxybenzoate + all-trans-Polyprenyl diphosphate <=> 4-Hydroxy-3-polyprenylbenzoate. all-trans-Polyprenyl diphosphate + 4-Hydroxybenzoate <=> 4-Hydroxy-3-polyprenylbenzoate + Diphosphate (R05000, EC 2.5.1.39). Catalysed by 4-hydroxybenzoate polyprenyltransferase: ubiA (O3O_01700).
3) 4-Hydroxy-3-polyprenylbenzoate <=> 2-Polyprenylphenol. 2-Polyprenylphenol + CO2 <=> 4-Hydroxy-3-polyprenylbenzoate (R04985, EC 4.1.1.98). Catalysed by 4-hydroxy-3-polyprenylbenzoate decarboxylase: O3O_00685; flavin prenyltransferase: O3O_17695, O3O_19810.
4) 2-Polyprenylphenol <=> 2-Polyprenyl-6-hydroxyphenol. 2-Polyprenylphenol + NADPH + H+ + Oxygen <=> 2-Polyprenyl-6-hydroxyphenol + NADP+ + H2O (R08768, EC 1.14.13.240). Catalysed by 2-polyprenylphenol 6-hydroxylase: O3O_20715.
5) 2-Polyprenyl-6-hydroxyphenol <=> 2-Polyprenyl-6-methoxyphenol. 2-Polyprenyl-6-hydroxyphenol + S-Adenosyl-L-methionine <=> 2-Polyprenyl-6-methoxyphenol + S-Adenosyl-L-homocysteine (R08769, EC 2.1.1.222). Catalysed by 2-polyprenyl-6-hydroxyphenyl methylase / 3-demethylubiquinone-9 3-methyltransferase: O3O_17315.
6) 2-Polyprenyl-6-methoxyphenol <=> 2-Methoxy-6-all-trans-polyprenyl-1,4-benzoquinol. 2-Polyprenyl-6-methoxyphenol + Oxygen <=> 2-Methoxy-6-all-trans-polyprenyl-1,4-benzoquinol + H2O (R12658, EC 1.14.13.-). Catalysed by 2-octaprenyl-6-methoxyphenol hydroxylase: O3O_20720.
7) 2-Methoxy-6-all-trans-polyprenyl-1,4-benzoquinol <=> 5-Methoxy-2-methyl-3-(all-trans-polyprenyl)benzene-1,4-diol. S-Adenosyl-L-methionine + 2-Methoxy-6-all-trans-polyprenyl-1,4-benzoquinol <=> S-Adenosyl-L-homocysteine + 5-Methoxy-2-methyl-3-(all-trans-polyprenyl)benzene-1,4-diol (R09737, EC 2.1.1.201). Catalysed by demethylmenaquinone methyltransferase / 2-methoxy-6-polyprenyl-1,4-benzoquinol methylase: ubiE.
8) 5-Methoxy-2-methyl-3-(all-trans-polyprenyl)benzene-1,4-diol <=> 3-Demethylubiquinol. 5-Methoxy-2-methyl-3-(all-trans-polyprenyl)benzene-1,4-diol + Reduced acceptor + Oxygen <=> 3-Demethylubiquinol + Acceptor + H2O (R12067, EC 1.14.99.60). Catalysed by 3-demethoxyubiquinol 3-hydroxylase: ubiF (O3O_07020).
9) 3-Demethylubiquinol <=> Ubiquinol. S-Adenosyl-L-methionine + 3-Demethylubiquinol <=> S-Adenosyl-L-homocysteine + Ubiquinol (R12657, EC 2.1.1.64). Catalysed by 2-polyprenyl-6-hydroxyphenyl methylase / 3-demethylubiquinone-9 3-methyltransferase: O3O_17315.

## Reaction sequence 18
1) D-Glyceraldehyde 3-phosphate + Pyruvate <=> 1-Deoxy-D-xylulose 5-phosphate. Pyruvate + D-Glyceraldehyde 3-phosphate <=> 1-Deoxy-D-xylulose 5-phosphate + CO2 (R05636, EC 2.2.1.7). Catalysed by 1-deoxy-D-xylulose-5-phosphate synthase: O3O_05890.
2) 1-Deoxy-D-xylulose 5-phosphate <=> 2-C-Methyl-D-erythritol 4-phosphate. 2-C-Methyl-D-erythritol 4-phosphate + NADP+ <=> 1-Deoxy-D-xylulose 5-phosphate + NADPH + H+ (R05688, EC 1.1.1.267). Catalysed by 1-deoxy-D-xylulose-5-phosphate reductoisomerase: O3O_04675.
3) 2-C-Methyl-D-erythritol 4-phosphate <=> 4-(Cytidine 5'-diphospho)-2-C-methyl-D-erythritol. 2-C-Methyl-D-erythritol 4-phosphate + CTP <=> 4-(Cytidine 5'-diphospho)-2-C-methyl-D-erythritol + Diphosphate (R05633, EC 2.7.7.60). Catalysed by 2-C-methyl-D-erythritol 4-phosphate cytidylyltransferase: ispD (O3O_19855).
4) 4-(Cytidine 5'-diphospho)-2-C-methyl-D-erythritol <=> 2-Phospho-4-(cytidine 5'-diphospho)-2-C-methyl-D-erythritol. 4-(Cytidine 5'-diphospho)-2-C-methyl-D-erythritol + ATP <=> 2-Phospho-4-(cytidine 5'-diphospho)-2-C-methyl-D-erythritol + ADP (R05634, EC 2.7.1.148). Catalysed by 4-diphosphocytidyl-2-C-methyl-D-erythritol kinase: ipk (O3O_11005).
5) 2-Phospho-4-(cytidine 5'-diphospho)-2-C-methyl-D-erythritol <=> 2-C-Methyl-D-erythritol 2,4-cyclodiphosphate. 2-Phospho-4-(cytidine 5'-diphospho)-2-C-methyl-D-erythritol <=> 2-C-Methyl-D-erythritol 2,4-cyclodiphosphate + CMP (R05637, EC 4.6.1.12). Catalysed by 2-C-methyl-D-erythritol 2,4-cyclodiphosphate synthase: ispF (O3O_19850).
6) 2-C-Methyl-D-erythritol 2,4-cyclodiphosphate <=> 1-Hydroxy-2-methyl-2-butenyl 4-diphosphate. 2-C-Methyl-D-erythritol 2,4-cyclodiphosphate + 2 Reduced ferredoxin <=> 1-Hydroxy-2-methyl-2-butenyl 4-diphosphate + H2O + 2 Oxidized ferredoxin (R08689, EC 1.17.7.1). Catalysed by (E)-4-hydroxy-3-methylbut-2-enyl-diphosphate synthase: ispG (O3O_18810). Alternatively: 1-Hydroxy-2-methyl-2-butenyl 4-diphosphate + H2O + Oxidized flavodoxin <=> 2-C-Methyl-D-erythritol 2,4-cyclodiphosphate + Reduced flavodoxin (R10859, EC 1.17.7.3). Catalysed by (E)-4-hydroxy-3-methylbut-2-enyl-diphosphate synthase: ispG.
7) 1-Hydroxy-2-methyl-2-butenyl 4-diphosphate <=> Isopentenyl diphosphate. 1-Hydroxy-2-methyl-2-butenyl 4-diphosphate + 2 Reduced ferredoxin + 2 H+ <=> Isopentenyl diphosphate + 2 Oxidized ferredoxin + H2O (R05884, EC 1.17.7.4). Catalysed by 4-hydroxy-3-methylbut-2-en-1-yl diphosphate reductase: ispH (O3O_03980).
8) Isopentenyl diphosphate <=> Dimethylallyl diphosphate (R01123, EC 5.3.3.2). Catalysed by isopentenyl-diphosphate Delta-isomerase: O3O_20625.

## Reaction sequence 19
1) Phenylacetic acid <=> Phenylacetyl-CoA. ATP + Phenylacetic acid + CoA <=> AMP + Diphosphate + Phenylacetyl-CoA (R02539, EC 6.2.1.30). Catalysed by phenylacetate-CoA ligase: O3O_12150.
2) Phenylacetyl-CoA <=> 2-(1,2-Epoxy-1,2-dihydrophenyl)acetyl-CoA. Phenylacetyl-CoA + Oxygen + NADPH + H+ <=> 2-(1,2-Epoxy-1,2-dihydrophenyl)acetyl-CoA + H2O + NADP+ (R09838, EC 1.14.13.149). Catalysed by ring-1,2-phenylacetyl-CoA epoxidase subunit PaaA: paaA (O3O_12100); ring-1,2-phenylacetyl-CoA epoxidase subunit PaaB: paaB (O3O_12105); ring-1,2-phenylacetyl-CoA epoxidase subunit PaaC: O3O_12110; ring-1,2-phenylacetyl-CoA epoxidase subunit PaaD: O3O_12115; ring-1,2-phenylacetyl-CoA epoxidase subunit PaaE: O3O_12120.
3) 2-(1,2-Epoxy-1,2-dihydrophenyl)acetyl-CoA <=> 2-Oxepin-2(3H)-ylideneacetyl-CoA (R09837, EC 5.3.3.18). Catalysed by 2-(1,2-epoxy-1,2-dihydrophenyl)acetyl-CoA isomerase: O3O_12130.
4) 2-Oxepin-2(3H)-ylideneacetyl-CoA <=> 3-Oxo-5,6-dehydrosuberyl-CoA semialdehyde. 2-Oxepin-2(3H)-ylideneacetyl-CoA + H2O <=> 3-Oxo-5,6-dehydrosuberyl-CoA semialdehyde (R09836, EC 3.3.2.12). Catalysed by oxepin-CoA hydrolase / 3-oxo-5,6-dehydrosuberyl-CoA semialdehyde dehydrogenase: O3O_12095.
5) 3-Oxo-5,6-dehydrosuberyl-CoA semialdehyde <=> 3-Oxo-5,6-dehydrosuberyl-CoA. 3-Oxo-5,6-dehydrosuberyl-CoA semialdehyde + NADP+ + H2O <=> 3-Oxo-5,6-dehydrosuberyl-CoA + NADPH + H+ (R09820, EC 1.2.1.91). Catalysed by oxepin-CoA hydrolase / 3-oxo-5,6-dehydrosuberyl-CoA semialdehyde dehydrogenase: O3O_12095.
6) 3-Oxo-5,6-dehydrosuberyl-CoA <=> 5-Carboxy-2-pentenoyl-CoA. 3-Oxo-5,6-dehydrosuberyl-CoA + CoA <=> 5-Carboxy-2-pentenoyl-CoA + Acetyl-CoA (R09839, EC 2.3.1.223). Catalysed by 3-oxo-5,6-didehydrosuberyl-CoA/3-oxoadipyl-CoA thiolase: O3O_12145; 2-(1,2-epoxy-1,2-dihydrophenyl)acetyl-CoA isomerase: O3O_12130.
7) 5-Carboxy-2-pentenoyl-CoA <=> (3S)-3-Hydroxyadipyl-CoA. 5-Carboxy-2-pentenoyl-CoA + H2O <=> (3S)-3-Hydroxyadipyl-CoA (R06942, EC 4.2.1.17). Catalysed by enoyl-CoA hydratase: O3O_12125; 3-hydroxyacyl-CoA dehydrogenase / enoyl-CoA hydratase / 3-hydroxybutyryl-CoA epimerase: fadJ; 3-hydroxyacyl-CoA dehydrogenase / enoyl-CoA hydratase / 3-hydroxybutyryl-CoA epimerase / enoyl-CoA isomerase: fadB.
8) (3S)-3-Hydroxyadipyl-CoA <=> 3-Oxoadipyl-CoA. (3S)-3-Hydroxyadipyl-CoA + NAD+ <=> 3-Oxoadipyl-CoA + NADH + H+ (R06941, EC 1.1.1.157, 1.1.1.35). Catalysed by 3-hydroxybutyryl-CoA dehydrogenase: O3O_12135; 3-hydroxyacyl-CoA dehydrogenase / enoyl-CoA hydratase / 3-hydroxybutyryl-CoA epimerase: fadJ; 3-hydroxyacyl-CoA dehydrogenase / enoyl-CoA hydratase / 3-hydroxybutyryl-CoA epimerase / enoyl-CoA isomerase: fadB.
9) 3-Oxoadipyl-CoA <=> Succinyl-CoA. Succinyl-CoA + Acetyl-CoA <=> CoA + 3-Oxoadipyl-CoA (R00829, EC 2.3.1.16, 2.3.1.174). Catalysed by acetyl-CoA acyltransferase: fadA, fadI; 3-oxo-5,6-didehydrosuberyl-CoA/3-oxoadipyl-CoA thiolase: O3O_12145.

## Reaction sequence 20 (genes listed for only part of it)
1) Sulfur-carrier protein <=> Adenylyl-[sulfur-carrier protein]. Sulfur-carrier protein + ATP <=> Adenylyl-[sulfur-carrier protein] + Diphosphate (R07459, EC 2.7.7.73). Catalysed by sulfur carrier protein ThiS adenylyltransferase: O3O_01450.
2) Adenylyl-[sulfur-carrier protein] <=> Thiocarboxy-[sulfur-carrier protein]. [Enzyme]-S-sulfanylcysteine + Adenylyl-[sulfur-carrier protein] + Reduced acceptor <=> AMP + Thiocarboxy-[sulfur-carrier protein] + [Enzyme]-cysteine + Acceptor (R07461, EC 2.8.1.4). Catalysed by tRNA uracil 4-sulfurtransferase: O3O_05905.
3) New starting compound: L-Tyrosine <=> Iminoglycine. L-Tyrosine + S-Adenosyl-L-methionine + Reduced acceptor <=> Iminoglycine + 4-Cresol + 5'-Deoxyadenosine + L-Methionine + Acceptor (R10246, EC 4.1.99.19). Catalysed by 2-iminoacetate synthase: thiH (O3O_01435).
4) 1-Deoxy-D-xylulose 5-phosphate + Iminoglycine + Thiocarboxy-[sulfur-carrier protein] <=> 2-[(2R,5Z)-2-Carboxy-4-methylthiazol-5(2H)-ylidene]ethyl phosphate. 1-Deoxy-D-xylulose 5-phosphate + Iminoglycine + Thiocarboxy-[sulfur-carrier protein] <=> 2-[(2R,5Z)-2-Carboxy-4-methylthiazol-5(2H)-ylidene]ethyl phosphate + Sulfur-carrier protein + 2 H2O (R10247, EC 2.8.1.10). Catalysed by thiazole synthase: thiG (O3O_01440).
5) 2-[(2R,5Z)-2-Carboxy-4-methylthiazol-5(2H)-ylidene]ethyl phosphate <=> 2-(2-Carboxy-4-methylthiazol-5-yl)ethyl phosphate. Reaction R09977. No gene is listed for this step.
6) New starting compound: Aminoimidazole ribotide <=> 4-Amino-2-methyl-5-(phosphooxymethyl)pyrimidine. Aminoimidazole ribotide + S-Adenosyl-L-methionine <=> 4-Amino-2-methyl-5-(phosphooxymethyl)pyrimidine + 5'-Deoxyadenosine + L-Methionine + Formate + CO (R03472, EC 4.1.99.17). Catalysed by phosphomethylpyrimidine synthase: O3O_01460.
7) 4-Amino-2-methyl-5-(phosphooxymethyl)pyrimidine <=> 4-Amino-5-hydroxymethyl-2-methylpyrimidine diphosphate. ATP + 4-Amino-2-methyl-5-(phosphooxymethyl)pyrimidine <=> ADP + 4-Amino-5-hydroxymethyl-2-methylpyrimidine diphosphate (R04509, EC 2.7.4.7). Catalysed by hydroxymethylpyrimidine/phosphomethylpyrimidine kinase: O3O_16690.
8) 4-Amino-5-hydroxymethyl-2-methylpyrimidine diphosphate + 2-(2-Carboxy-4-methylthiazol-5-yl)ethyl phosphate <=> Thiamin monophosphate. 4-Amino-5-hydroxymethyl-2-methylpyrimidine diphosphate + 2-(2-Carboxy-4-methylthiazol-5-yl)ethyl phosphate <=> Thiamin monophosphate + Diphosphate + CO2 (R10712, EC 2.5.1.3). Catalysed by thiamine-phosphate pyrophosphorylase: O3O_01455.
9) Thiamin monophosphate <=> Thiamin diphosphate. ATP + Thiamin monophosphate <=> ADP + Thiamin diphosphate (R00617, EC 2.7.4.16). Catalysed by thiamine-monophosphate kinase: O3O_05875.

## Reaction sequence 21
1) ADP <=> dADP. dADP + Thioredoxin disulfide + H2O <=> Thioredoxin + ADP (R02017, EC 1.17.4.1). Catalysed by ribonucleoside-diphosphate reductase alpha chain: O3O_17325, O3O_19470; ribonucleoside-diphosphate reductase beta chain: nrdB (O3O_17330), nrdF (O3O_19475).
2) dADP <=> dATP. ATP + dADP <=> ADP + dATP (R01137, EC 2.7.4.6). Catalysed by nucleoside-diphosphate kinase: ndk (O3O_18825).
3) New starting compound: GDP <=> dGDP. dGDP + Thioredoxin disulfide + H2O <=> GDP + Thioredoxin (R02019, EC 1.17.4.1). Catalysed by ribonucleoside-diphosphate reductase alpha chain: O3O_17325, O3O_19470; ribonucleoside-diphosphate reductase beta chain: nrdB, nrdF.
4) dGDP <=> dGTP. ATP + dGDP <=> ADP + dGTP (R01857, EC 2.7.4.6). Catalysed by nucleoside-diphosphate kinase: ndk.
5) New starting compound: CDP <=> dCDP. dCDP + Thioredoxin disulfide + H2O <=> Thioredoxin + CDP (R02024, EC 1.17.4.1). Catalysed by ribonucleoside-diphosphate reductase alpha chain: O3O_17325, O3O_19470; ribonucleoside-diphosphate reductase beta chain: nrdB, nrdF.
6) dCDP <=> dCTP. ATP + dCDP <=> ADP + dCTP (R02326, EC 2.7.4.6). Catalysed by nucleoside-diphosphate kinase: ndk.
7) New starting compound: UDP <=> dUDP. dUDP + Thioredoxin disulfide + H2O <=> Thioredoxin + UDP (R02018, EC 1.17.4.1). Catalysed by ribonucleoside-diphosphate reductase alpha chain: O3O_17325, O3O_19470; ribonucleoside-diphosphate reductase beta chain: nrdB, nrdF.
8) dUDP <=> dUTP. ATP + dUDP <=> ADP + dUTP (R02331, EC 2.7.4.6). Catalysed by nucleoside-diphosphate kinase: ndk.

## Reaction sequence 22
1) Oxaloacetate <=> Phosphoenolpyruvate. ATP + Oxaloacetate <=> ADP + Phosphoenolpyruvate + CO2 (R00341, EC 4.1.1.49). Catalysed by phosphoenolpyruvate carboxykinase (ATP): O3O_23595.
2) Phosphoenolpyruvate <=> 2-Phospho-D-glycerate. Reaction R00658 (eno), as in step 9 of reaction sequence 11.
3) 2-Phospho-D-glycerate <=> 3-Phospho-D-glycerate. Reaction R01518 (gpmA, O3O_24905, O3O_03810), as in step 8 of reaction sequence 11.
4) 3-Phospho-D-glycerate <=> 3-Phospho-D-glyceroyl phosphate. Reaction R01512 (pgk), as in step 7 of reaction sequence 11.
5) 3-Phospho-D-glyceroyl phosphate <=> D-Glyceraldehyde 3-phosphate. Reaction R01061 (O3O_12215, gapA), as in step 6 of reaction sequence 11.
6) D-Glyceraldehyde 3-phosphate <=> Glycerone phosphate. Reaction R01015 (tpiA), as in step 5 of reaction sequence 11.
7) Glycerone phosphate + D-Glyceraldehyde 3-phosphate <=> D-Fructose 1,6-bisphosphate. Reaction R01068 (O3O_20805, O3O_16660), as in step 4 of reaction sequence 11.
8) D-Fructose 1,6-bisphosphate <=> D-Fructose 6-phosphate. D-Fructose 1,6-bisphosphate + H2O <=> D-Fructose 6-phosphate + Orthophosphate (R00762, EC 3.1.3.11). Catalysed by fructose-1,6-bisphosphatase II: glpX (O3O_01100), O3O_20855; fructose-1,6-bisphosphatase I: O3O_02905.

## Reaction sequence 23 (genes listed for only part of it)
1) trans-Cinnamate <=> cis-3-(3-Carboxyethenyl)-3,5-cyclohexadiene-1,2-diol. trans-Cinnamate + Oxygen + NADH + H+ <=> cis-3-(3-Carboxyethenyl)-3,5-cyclohexadiene-1,2-diol + NAD+ (R06783, EC 1.14.12.19). Catalysed by 3-phenylpropionate/trans-cinnamate dioxygenase ferredoxin reductase component: O3O_18945; 3-phenylpropionate/trans-cinnamate dioxygenase subunit alpha: O3O_18925; 3-phenylpropionate/trans-cinnamate dioxygenase subunit beta: O3O_18930; 3-phenylpropionate/trans-cinnamate dioxygenase ferredoxin component: O3O_18935.
2) cis-3-(3-Carboxyethenyl)-3,5-cyclohexadiene-1,2-diol <=> trans-2,3-Dihydroxycinnamate. cis-3-(3-Carboxyethenyl)-3,5-cyclohexadiene-1,2-diol + NAD+ <=> trans-2,3-Dihydroxycinnamate + NADH + H+ (R06785, EC 1.3.1.87). Catalysed by 2,3-dihydroxy-2,3-dihydrophenylpropionate dehydrogenase: O3O_18940.
3) From the substrate of step 1: trans-Cinnamate <=> trans-3-Hydroxycinnamate. Reaction R06781. No gene is listed for this step.
4) trans-3-Hydroxycinnamate <=> trans-2,3-Dihydroxycinnamate. trans-3-Hydroxycinnamate + Oxygen + NADH + H+ <=> trans-2,3-Dihydroxycinnamate + H2O + NAD+ (R06787, EC 1.14.13.127). Catalysed by 3-(3-hydroxy-phenyl)propionate hydroxylase: mhpA (O3O_05555).
5) trans-2,3-Dihydroxycinnamate <=> 2-Hydroxy-6-ketononatrienedioate. trans-2,3-Dihydroxycinnamate + Oxygen <=> 2-Hydroxy-6-ketononatrienedioate (R06788, EC 1.13.11.16). Catalysed by 2,3-dihydroxyphenylpropionate 1,2-dioxygenase: mhpB (O3O_05560).
6) 2-Hydroxy-6-ketononatrienedioate <=> 2-Hydroxy-2,4-pentadienoate. 2-Hydroxy-6-ketononatrienedioate + H2O <=> 2-Hydroxy-2,4-pentadienoate + Fumarate (R06789, EC 3.7.1.14). Catalysed by 2-hydroxy-6-oxonona-2,4-dienedioate hydrolase: O3O_05565.
7) 2-Hydroxy-2,4-pentadienoate <=> 4-Hydroxy-2-oxopentanoate. 2-Hydroxy-2,4-pentadienoate + H2O <=> 4-Hydroxy-2-oxopentanoate (R02601, EC 4.2.1.80). Catalysed by 2-keto-4-pentenoate hydratase: mhpD (O3O_05570).
8) 4-Hydroxy-2-oxopentanoate <=> Acetaldehyde. Acetaldehyde + Pyruvate <=> 4-Hydroxy-2-oxopentanoate (R00750, EC 4.1.3.39). Catalysed by 4-hydroxy 2-oxovalerate aldolase: O3O_05580.
9) Acetaldehyde <=> Acetyl-CoA. Acetaldehyde + CoA + NAD+ <=> Acetyl-CoA + NADH + H+ (R00228, EC 1.2.1.10). Catalysed by aldehyde dehydrogenase: O3O_18475; acetaldehyde dehydrogenase / alcohol dehydrogenase: O3O_11175; acetaldehyde dehydrogenase: O3O_05575.

## Reaction sequence 24
1) L-Glutamyl-tRNA(Glu) <=> (S)-4-Amino-5-oxopentanoate. Reaction R04109 (hemA), as in step 2 of reaction sequence 8.
2) (S)-4-Amino-5-oxopentanoate <=> 5-Aminolevulinate. Reaction R02272 (O3O_04590), as in step 3 of reaction sequence 8.
3) 5-Aminolevulinate <=> Porphobilinogen. Reaction R00036 (O3O_05650), as in step 4 of reaction sequence 8.
4) Porphobilinogen <=> Hydroxymethylbilane. Reaction R00084 (hemC), as in step 5 of reaction sequence 8.
5) Hydroxymethylbilane <=> Uroporphyrinogen III. Reaction R03165 (hemD), as in step 6 of reaction sequence 8.
6) Uroporphyrinogen III <=> Precorrin 2. 2 S-Adenosyl-L-methionine + Uroporphyrinogen III <=> 2 S-Adenosyl-L-homocysteine + Precorrin 2 (R03194, EC 2.1.1.107). Catalysed by uroporphyrin-III C-methyltransferase / precorrin-2 dehydrogenase / sirohydrochlorin ferrochelatase: cysG (O3O_23425); uroporphyrin-III C-methyltransferase: O3O_00475.
7) Precorrin 2 <=> Sirohydrochlorin. Precorrin 2 + NAD+ <=> Sirohydrochlorin + NADH + H+ (R03947, EC 1.3.1.76). Catalysed by uroporphyrin-III C-methyltransferase / precorrin-2 dehydrogenase / sirohydrochlorin ferrochelatase: cysG.
8) Sirohydrochlorin <=> Siroheme. Siroheme + 2 H+ <=> Fe2+ + Sirohydrochlorin (R02864, EC 4.99.1.4). Catalysed by uroporphyrin-III C-methyltransferase / precorrin-2 dehydrogenase / sirohydrochlorin ferrochelatase: cysG.

## Reaction sequence 25
1) Chorismate <=> 4-Hydroxybenzoate. Reaction R01302 (ubiC), as in step 1 of reaction sequence 17.
2) 4-Hydroxybenzoate + all-trans-Polyprenyl diphosphate <=> 4-Hydroxy-3-polyprenylbenzoate. Reaction R05000 (ubiA), as in step 2 of reaction sequence 17.
3) 4-Hydroxy-3-polyprenylbenzoate <=> 2-Polyprenylphenol. Reaction R04985 (O3O_00685, O3O_17695, O3O_19810), as in step 3 of reaction sequence 17.
4) 2-Polyprenylphenol <=> 2-Polyprenyl-6-hydroxyphenol. 2-Polyprenylphenol + Prephenate + Acceptor <=> 2-Polyprenyl-6-hydroxyphenol + Phenylpyruvate + CO2 + Reduced acceptor (R13439, EC 1.97.1.15). Catalysed by 2-(all-trans-polyprenyl)phenol 6-hydroxylase (prephenate) UbiU: O3O_22505; 2-(all-trans-polyprenyl)phenol 6-hydroxylase (prephenate) UbiV: O3O_22510.
5) 2-Polyprenyl-6-hydroxyphenol <=> 2-Polyprenyl-6-methoxyphenol. Reaction R08769 (O3O_17315), as in step 5 of reaction sequence 17.
6) 2-Polyprenyl-6-methoxyphenol <=> 2-Methoxy-6-all-trans-polyprenyl-1,4-benzoquinol. 2-Polyprenyl-6-methoxyphenol + Prephenate + Acceptor <=> 2-Methoxy-6-all-trans-polyprenyl-1,4-benzoquinol + Phenylpyruvate + CO2 + Reduced acceptor (R13440, EC 1.97.1.15). Catalysed by 2-(all-trans-polyprenyl)phenol 6-hydroxylase (prephenate) UbiU: O3O_22505; 2-(all-trans-polyprenyl)phenol 6-hydroxylase (prephenate) UbiV: O3O_22510.
7) 2-Methoxy-6-all-trans-polyprenyl-1,4-benzoquinol <=> 5-Methoxy-2-methyl-3-(all-trans-polyprenyl)benzene-1,4-diol. Reaction R09737 (ubiE), as in step 7 of reaction sequence 17.
8) 5-Methoxy-2-methyl-3-(all-trans-polyprenyl)benzene-1,4-diol <=> 3-Demethylubiquinol. 5-Methoxy-2-methyl-3-(all-trans-polyprenyl)benzene-1,4-diol + Prephenate + Acceptor <=> 3-Demethylubiquinol + Phenylpyruvate + CO2 + Reduced acceptor (R13441, EC 1.97.1.15). Catalysed by 2-(all-trans-polyprenyl)phenol 6-hydroxylase (prephenate) UbiU: O3O_22505; 2-(all-trans-polyprenyl)phenol 6-hydroxylase (prephenate) UbiV: O3O_22510.
9) 3-Demethylubiquinol <=> Ubiquinol. Reaction R12657 (O3O_17315), as in step 9 of reaction sequence 17.

## Reaction sequence 26
1) GTP <=> Formamidopyrimidine nucleoside triphosphate. Reaction R00428 (folE), as in step 1 of reaction sequence 3.
2) Formamidopyrimidine nucleoside triphosphate <=> 2,5-Diaminopyrimidine nucleoside triphosphate. Reaction R05046 (folE), as in step 2 of reaction sequence 3.
3) 2,5-Diaminopyrimidine nucleoside triphosphate <=> 2,5-Diamino-6-(5'-triphosphoryl-3',4'-trihydroxy-2'-oxopentyl)-amino-4-oxopyrimidine. Reaction R05048 (folE), as in step 3 of reaction sequence 3.
4) 2,5-Diamino-6-(5'-triphosphoryl-3',4'-trihydroxy-2'-oxopentyl)-amino-4-oxopyrimidine <=> 7,8-Dihydroneopterin 3'-triphosphate. Reaction R04639 (folE), as in step 4 of reaction sequence 3.
5) 7,8-Dihydroneopterin 3'-triphosphate <=> 6-Carboxy-5,6,7,8-tetrahydropterin. 7,8-Dihydroneopterin 3'-triphosphate + H2O <=> 6-Carboxy-5,6,7,8-tetrahydropterin + Acetaldehyde + Triphosphate (R09959, EC 4.1.2.50). Catalysed by 6-pyruvoyltetrahydropterin/6-carboxytetrahydropterin synthase: O3O_19955.
6) 6-Carboxy-5,6,7,8-tetrahydropterin <=> 7-Carboxy-7-carbaguanine. 6-Carboxy-5,6,7,8-tetrahydropterin <=> 7-Carboxy-7-carbaguanine + Ammonia (R10002, EC 4.3.99.3). Catalysed by 7-carboxy-7-deazaguanine synthase: O3O_20015.
7) 7-Carboxy-7-carbaguanine <=> 7-Cyano-7-carbaguanine. 2 ATP + Ammonia + 7-Carboxy-7-carbaguanine <=> 2 AMP + 2 Diphosphate + 7-Cyano-7-carbaguanine (R09978, EC 6.3.4.20). Catalysed by 7-cyano-7-deazaguanine synthase: O3O_06030.
8) 7-Cyano-7-carbaguanine <=> 7-Aminomethyl-7-carbaguanine. 7-Aminomethyl-7-carbaguanine + 2 NADP+ <=> 7-Cyano-7-carbaguanine + 2 NADPH + 2 H+ (R07605, EC 1.7.1.13). Catalysed by 7-cyano-7-deazaguanine reductase: queF (O3O_20125).

## Reaction sequence 27 (genes listed for only part of it)
1) Oxaloacetate + Propanoyl-CoA <=> 2-Methylcitrate. 2-Methylcitrate + CoA <=> Propanoyl-CoA + Oxaloacetate + H2O (R00931, EC 2.3.3.5). Catalysed by 2-methylcitrate synthase: O3O_05485.
2) 2-Methylcitrate <=> 2-Methyl-trans-aconitate. Reaction R11263. No gene is listed for this step.
3) 2-Methyl-trans-aconitate <=> (Z)-But-2-ene-1,2,3-tricarboxylate. Reaction R11264. No gene is listed for this step.
  Alternative to steps 2-3: 2-Methylcitrate <=> (Z)-But-2-ene-1,2,3-tricarboxylate. 2-Methylcitrate <=> (Z)-But-2-ene-1,2,3-tricarboxylate + H2O (R04424, EC 4.2.1.79). Catalysed by 2-methylcitrate dehydratase: prpD (O3O_05490).
4) (Z)-But-2-ene-1,2,3-tricarboxylate <=> (2S,3R)-3-Hydroxybutane-1,2,3-tricarboxylate. (2S,3R)-3-Hydroxybutane-1,2,3-tricarboxylate <=> (Z)-But-2-ene-1,2,3-tricarboxylate + H2O (R04425, EC 4.2.1.99). Catalysed by aconitate hydratase 2 / 2-methylisocitrate dehydratase: O3O_04410; aconitate hydratase A / 2-methylisocitrate dehydratase: O3O_11670.
5) (2S,3R)-3-Hydroxybutane-1,2,3-tricarboxylate <=> Succinate. (2S,3R)-3-Hydroxybutane-1,2,3-tricarboxylate <=> Pyruvate + Succinate (R00409, EC 4.1.3.30). Catalysed by isocitrate/methylisocitrate lyase: O3O_01540; methylisocitrate lyase: prpB (O3O_05480).
6) Succinate <=> Fumarate. Reaction R02164 (sdhA, sdhB, sdhC, sdhD, O3O_02525, O3O_02520, O3O_02515, O3O_02510), as in step 8 of reaction sequence 4.
7) Fumarate <=> (S)-Malate. Reaction R01082 (O3O_13775, O3O_02095, O3O_13460, fumC, O3O_20850), as in step 9 of reaction sequence 4.
8) (S)-Malate <=> Oxaloacetate. Reaction R00342 (O3O_22860), as in step 10 of reaction sequence 4. Alternatively: Reaction R00361 (O3O_17240), as in step 10 of reaction sequence 4.

## Reaction sequence 28
1) Phosphoenolpyruvate + D-Erythrose 4-phosphate <=> 2-Dehydro-3-deoxy-D-arabino-heptonate 7-phosphate. Phosphoenolpyruvate + D-Erythrose 4-phosphate + H2O <=> 2-Dehydro-3-deoxy-D-arabino-heptonate 7-phosphate + Orthophosphate (R01826, EC 2.5.1.54). Catalysed by 3-deoxy-7-phosphoheptulonate synthase: O3O_07390, O3O_13925, O3O_19225.
2) 2-Dehydro-3-deoxy-D-arabino-heptonate 7-phosphate <=> 3-Dehydroquinate. 2-Dehydro-3-deoxy-D-arabino-heptonate 7-phosphate <=> 3-Dehydroquinate + Orthophosphate (R03083, EC 4.2.3.4). Catalysed by 3-dehydroquinate synthase: aroB (O3O_23525).
3) 3-Dehydroquinate <=> 3-Dehydroshikimate. 3-Dehydroquinate <=> 3-Dehydroshikimate + H2O (R03084, EC 4.2.1.10). Catalysed by 3-dehydroquinate dehydratase I: aroD (O3O_13865).
4) 3-Dehydroshikimate <=> Shikimate. Shikimate + NADP+ <=> 3-Dehydroshikimate + NADPH + H+ (R02413, EC 1.1.1.25, 1.1.1.282). Catalysed by shikimate dehydrogenase: aroE (O3O_23055); quinate/shikimate dehydrogenase: O3O_13860.
5) Shikimate <=> Shikimate 3-phosphate. ATP + Shikimate <=> ADP + Shikimate 3-phosphate (R02412, EC 2.7.1.71). Catalysed by shikimate kinase: aroL (O3O_05725), aroK (O3O_23530).
6) Shikimate 3-phosphate <=> 5-O-(1-Carboxyvinyl)-3-phosphoshikimate. Phosphoenolpyruvate + Shikimate 3-phosphate <=> Orthophosphate + 5-O-(1-Carboxyvinyl)-3-phosphoshikimate (R03460, EC 2.5.1.19). Catalysed by 3-phosphoshikimate 1-carboxyvinyltransferase: O3O_08480.
7) 5-O-(1-Carboxyvinyl)-3-phosphoshikimate <=> Chorismate. 5-O-(1-Carboxyvinyl)-3-phosphoshikimate <=> Chorismate + Orthophosphate (R01714, EC 4.2.3.5). Catalysed by chorismate synthase: O3O_17785.

## Reaction sequence 29
1) D-Erythrose 4-phosphate <=> 4-Phospho-D-erythronate. D-Erythrose 4-phosphate + NAD+ + H2O <=> 4-Phospho-D-erythronate + NADH + H+ (R01825, EC 1.2.1.72). Catalysed by D-erythrose 4-phosphate dehydrogenase: O3O_20815.
2) 4-Phospho-D-erythronate <=> 2-Oxo-3-hydroxy-4-phosphobutanoate. 4-Phospho-D-erythronate + NAD+ <=> 2-Oxo-3-hydroxy-4-phosphobutanoate + NADH + H+ (R04210, EC 1.1.1.290). Catalysed by erythronate-4-phosphate dehydrogenase: O3O_17740.
3) 2-Oxo-3-hydroxy-4-phosphobutanoate <=> O-Phospho-4-hydroxy-L-threonine. O-Phospho-4-hydroxy-L-threonine + 2-Oxoglutarate <=> 2-Oxo-3-hydroxy-4-phosphobutanoate + L-Glutamate (R05085, EC 2.6.1.52). Catalysed by phosphoserine aminotransferase: O3O_08475.
4) O-Phospho-4-hydroxy-L-threonine <=> 2-Amino-3-oxo-4-phosphonooxybutyrate. O-Phospho-4-hydroxy-L-threonine + NAD+ <=> 2-Amino-3-oxo-4-phosphonooxybutyrate + NADH + H+ (R05681, EC 1.1.1.262). Catalysed by 4-hydroxythreonine-4-phosphate dehydrogenase: pdxA (O3O_04100).
5) 2-Amino-3-oxo-4-phosphonooxybutyrate <=> 3-Amino-2-oxopropyl phosphate. 2-Amino-3-oxo-4-phosphonooxybutyrate <=> 3-Amino-2-oxopropyl phosphate + CO2 (R07406, EC 1.1.1.262). Catalysed by 4-hydroxythreonine-4-phosphate dehydrogenase: pdxA.
6) 3-Amino-2-oxopropyl phosphate <=> Pyridoxine phosphate. 3-Amino-2-oxopropyl phosphate + 1-Deoxy-D-xylulose 5-phosphate <=> Pyridoxine phosphate + Orthophosphate + 2 H2O (R05838, EC 2.6.99.2). Catalysed by pyridoxine 5-phosphate synthase: O3O_19060.
7) Pyridoxine phosphate <=> Pyridoxal phosphate. Pyridoxine phosphate + Oxygen <=> Hydrogen peroxide + Pyridoxal phosphate (R00278, EC 1.4.3.5). Catalysed by pyridoxamine 5'-phosphate oxidase: O3O_13595.

## Reaction sequence 30
1) L-Lysine <=> Cadaverine. L-Lysine <=> Cadaverine + CO2 (R00462, EC 4.1.1.18). Catalysed by lysine decarboxylase: O3O_02145, O3O_04740.
2) Cadaverine <=> 5-Aminopentanal. Cadaverine + 2-Oxoglutarate <=> 5-Aminopentanal + L-Glutamate (R12214, EC 2.6.1.82). Catalysed by putrescine aminotransferase: O3O_22055.
3) 5-Aminopentanal <=> 5-Aminopentanoate. 5-Aminopentanal + NAD+ + H2O <=> 5-Aminopentanoate + NADH + H+ (R12215, EC 1.2.1.19). Catalysed by aminobutyraldehyde dehydrogenase: O3O_12355.

The pathway described above: Metabolic pathways - Escherichia coli O104:H4 2009EL-2071 (EAEC)
KEGG pathway eso01100
